Model Exported from COBRA Toolbox (emilpaulitz/PCM): MetaCyc:3,8-divinyl-chlorophyllide a biosynthesis I (aerobic, light-dependent)
Organism: an organism or community that the file does not name
5 reactions and 5 genes.

reaction | equation | compartment | EC | gene rule | PMID
MgPPOR_h2: magnesium-protoporphyrin IX monomethyl ester (oxidative) cyclase | Nicotinamide adenine dinucleotide phosphate - reduced + O2, oxygen + H+, proton + 13(1)-Hydroxy-magnesium-protoporphyrin IX 13-monomethyl ester + 1.24699 prot_G00754 => 2 H2O, water + Nicotinamide adenine dinucleotide phosphate + 13(1)-Oxo-magnesium-protoporphyrin IX 13-monomethyl ester | chloroplast | 1.14.13.81 | ATBay_0_3G52640 | -
UPPD_h_EXP_1: uroporphyrinogen III decarboxylase d0 | 4 H+, proton + Uroporphyrinogen_III + 31.8638 prot_G00618 => Coproporphyrinogen_III + 4 CO2, carbon dioxide | chloroplast | 4.1.1.37 | ATBay_0_2G39780 | -
CPPGO_h: coproporphyrinogen III oxidase d0 | O2, oxygen + 2 H+, proton + Coproporphyrinogen_III + 0.639149 prot_G00382 => 2 H2O, water + Protoporphyrinogen_IX + 2 CO2, carbon dioxide | chloroplast | 1.3.3.3 | ATBay_0_1G12410 | -
R03222: protoporphyrinogen-IX:oxygen oxidoreductase | 3 O2, oxygen + Protoporphyrinogen_IX + 2.22153 prot_G01021 => 3 Hydrogen peroxide + Protoporphyrin | chloroplast | 1.3.3.4 | ATBay_0_4G11810 | -
UPPD_h_EXP_2: uroporphyrinogen III decarboxylase d0 | 4 H+, proton + Uroporphyrinogen_III + 33.8906 prot_G00846 => Coproporphyrinogen_III + 4 CO2, carbon dioxide | chloroplast | 4.1.1.37 | ATBay_0_3G24070 | -

Genes: ATBay_0_1G12410, ATBay_0_3G52640, ATBay_0_4G11810, ATBay_0_2G39780, ATBay_0_3G24070